Glycine and Serine Metabolism in an organism or community that the file does not name
Subsystem of B_caccae (behzadk/ParaGEM), a genome-scale metabolic model of an organism or community that the file does not name. It holds 9 reactions and 9 genes.
The model file names no subsystems; reactions are grouped by the subsystem or pathway that their identifiers have in BiGG, VMH, KEGG or MetaCyc, so a group may be only a fragment of its pathway.

1. D-serine dehydrogenase (DSERDHr)
   NADP+ + D-Serine ⇌ 2-Aminomalonate semialdehyde + H+ + NADPH  (cytosol)
   Genes: EDM20851_1

2. L-serine dehydrogenase (LSERDHr), EC 1.1.1.276
   NADP+ + L-Serine ⇌ 2-Aminomalonate semialdehyde + H+ + NADPH  (cytosol)
   Genes: EDM20851_1

3. Glycerate kinase (GLYCK2), EC 2.7.1.31
   ATP + (R)-Glycerate → D-Glycerate 2-phosphate + ADP + H+  (cytosol)

4. Phosphoglycerate dehydrogenase (PGCD), EC 1.1.1.95
   3-Phospho-D-glycerate + NAD+ → 3-Phosphohydroxypyruvate + H+ + NADH  (cytosol)
   Genes: EDM22599_1

5. Phosphoserine transaminase (PSERT), EC 2.6.1.52
   3-Phosphohydroxypyruvate + L-Glutamate → 2-Oxoglutarate + O-Phospho-L-serine  (cytosol)
   Genes: EDM19084_1 or EDM22600_1

6. Phosphoserine phosphatase (L-serine) (PSP_L), EC 3.1.3.3
   H2O + O-Phospho-L-serine → Phosphate + L-Serine  (cytosol)
   Genes: EDM22241_1

7. Glycine hydroxymethyltransferase, reversible (GHMT2r), EC 2.1.2.1
   L-Serine + 5,6,7,8-Tetrahydrofolate ⇌ Glycine + H2O + 5,10-Methylenetetrahydrofolate  (cytosol)
   Genes: EDM22394_1

8. Glycine C-acetyltransferase (GLYAT), EC 2.3.1.37
   Acetyl-CoA + Glycine ⇌ L-2-Amino-3-oxobutanoate + CoA  (cytosol)
   Genes: EDM20346_1 or EDM22218_1

9. L-serine deaminase (SERD_L), EC 4.3.1.19
   L-Serine → Ammonium + Pyruvate  (cytosol)
   Genes: EDM20638_1